One subsystem of AGORA2 Escherichia coli Xuzhou21, a genome-scale metabolic model of Escherichia coli Xuzhou21, version 2.01: 6 reactions and 4 genes.

1. L-ascorbate 6-phosphate lactonase, EC 3.1.1.-
   L-ascorbate-6-phosphate + H2O => 3-keto-L-gulonate-6-phosphate + H+  (cytosol)
   Genes: CDCO157_RS26430

2. galactarate dehydratase, EC 4.2.1.42
   D-Galactarate => 5-Dehydro-4-deoxy-D-glucarate + H2O  (cytosol)
   Genes: CDCO157_RS20350

3. 5-dehydro-4-deoxyglucarate aldolase, EC 4.1.2.20
   5-Dehydro-4-deoxy-D-glucarate => 2-Hydroxy-3-oxopropanoate + Pyruvate  (cytosol)
   Genes: CDCO157_RS20340

4. 2-dehydro-3-deoxyglucarate aldolase (EC 4.1.2.20)
   2-Hydroxy-3-oxopropanoate + Pyruvate <=> 2-Dehydro-3-deoxy-D-glucarate  (cytosol)
   Genes: CDCO157_RS20340

5. glucarate dehydratase, EC 4.2.1.40
   D-glucarate(2-) => 5-Dehydro-4-deoxy-D-glucarate + H2O  (cytosol)
   Genes: CDCO157_RS18460

6. D-glucarate hydro-lyase, EC 4.2.1.40
   D-glucarate(2-) => 2-Dehydro-3-deoxy-D-glucarate + H2O  (cytosol)
   Genes: CDCO157_RS18460

Subsystem: Ascorbate and aldarate metabolism